# Cyanoamino acid metabolism - Candidatus Endomicrobiellum trichonymphae Rs-D17
KEGG pathway eti00460
Organism: Candidatus Endomicrobiellum trichonymphae Rs-D17 (Prokaryotes > Bacteria > Elusimicrobiota > Endomicrobiellum)
Genes are placed on KEGG's reference pathway by orthology. The organism may not use every step.
Only part of this genome's gene assignments is listed here.
Class: Metabolism > Metabolism of other amino acids

Reactions
Glycine <=> L-Serine. 5,10-Methylenetetrahydrofolate + Glycine + H2O <=> Tetrahydrofolate + L-Serine (R00945, EC 2.1.2.1). Catalysed by glycine hydroxymethyltransferase: glyA (RSTT_631).
